Pichia pastoris (DTUBiobuilder-2021/Pheast): Transport recombinant protein
Organism: Komagataella pastoris
42 reactions.

1. Alb-Redhill transport, ER (r2002)
   Alb-Redhill [cytosol] <-> Alb-Redhill [ER]

2. Alb-Redhill transport, extracellular (r2002_1)
   Alb-Redhill [cytosol] <-> Alb-Redhill [extracellular]

3. INF transport, ER (r2004)
   INF [cytosol] <-> INF [ER]

4. INF transport, extracellular (r2004_1)
   INF [cytosol] <-> INF [extracellular]

5. hIL4 transport, ER (r2006)
   hIL4 [cytosol] <-> hIL4 [ER]

6. hIL4 transport, extracellular (r2006_1)
   hIL4 [cytosol] <-> hIL4 [extracellular]

7. chy transport, ER (r2008)
   chy [cytosol] <-> chy [ER]

8. chy transport, extracellular (r2008_1)
   chy [cytosol] <-> chy [extracellular]

9. epo transport, ER (r2010)
   epo [cytosol] <-> epo [ER]

10. epo transport, extracellular (r2010_1)
   epo [cytosol] <-> epo [extracellular]

11. PGHS transport, ER (r2012)
   PGHS [cytosol] <-> PGHS [ER]

12. PGHS transport, extracellular (r2012_1)
   PGHS [cytosol] <-> PGHS [extracellular]

13. Alb-Redhill-(GlcNAc)2(Man)8 transport, Golgi (r2073)
   Alb-Redhill-(GlcNAc)2(Man)8 [ER] <-> Alb-Redhill-(GlcNAc)2(Man)8 [golgi]

14. INF-(GlcNAc)2(Man)8 transport, Golgi (r2074)
   INF-(GlcNAc)2(Man)8 [ER] <-> INF-(GlcNAc)2(Man)8 [golgi]

15. hIL4-(GlcNAc)2(Man)8 transport, Golgi (r2075)
   hIL4-(GlcNAc)2(Man)8 [ER] <-> hIL4-(GlcNAc)2(Man)8 [golgi]

16. chy-(GlcNAc)2(Man)8 transport, Golgi (r2076)
   chy-(GlcNAc)2(Man)8 [ER] <-> chy-(GlcNAc)2(Man)8 [golgi]

17. epo-(GlcNAc)2(Man)8 transport, Golgi (r2077)
   epo-(GlcNAc)2(Man)8 [ER] <-> epo-(GlcNAc)2(Man)8 [golgi]

18. PGHS-(GlcNAc)2(Man)8 transport, Golgi (r2078)
   PGHS-(GlcNAc)2(Man)8 [ER] <-> PGHS-(GlcNAc)2(Man)8 [golgi]

19. Alb-Redhill-(GlcNAc)2(Man)9 transport, cytosol (r2086)
   Alb-Redhill-(GlcNAc)2(Man)9 [golgi] <-> Alb-Redhill-(GlcNAc)2(Man)9 [cytosol]

20. Alb-Redhill-(GlcNAc)2(Man)9 transport, extracellular (r2087)
   Alb-Redhill-(GlcNAc)2(Man)9 [cytosol] <-> Alb-Redhill-(GlcNAc)2(Man)9 [extracellular]

21. INF-(GlcNAc)2(Man)9 transport, cytosol (r2088)
   INF-(GlcNAc)2(Man)9 [golgi] <-> INF-(GlcNAc)2(Man)9 [cytosol]

22. INF-(GlcNAc)2(Man)9 transport, extracellular (r2089)
   INF-(GlcNAc)2(Man)9 [cytosol] <-> INF-(GlcNAc)2(Man)9 [extracellular]

23. hIL4-(GlcNAc)2(Man)9 transport, cytosol (r2090)
   hIL4-(GlcNAc)2(Man)9 [golgi] <-> hIL4-(GlcNAc)2(Man)9 [cytosol]

24. hIL4-(GlcNAc)2(Man)9 transport, extracellular (r2091)
   hIL4-(GlcNAc)2(Man)9 [cytosol] <-> hIL4-(GlcNAc)2(Man)9 [extracellular]

25. chy-(GlcNAc)2(Man)9 transport, cytosol (r2092)
   chy-(GlcNAc)2(Man)9 [golgi] <-> chy-(GlcNAc)2(Man)9 [cytosol]

26. chy-(GlcNAc)2(Man)9 transport, extracellular (r2093)
   chy-(GlcNAc)2(Man)9 [cytosol] <-> chy-(GlcNAc)2(Man)9 [extracellular]

27. epo-(GlcNAc)2(Man)9 transport, cytosol (r2094)
   epo-(GlcNAc)2(Man)9 [golgi] <-> epo-(GlcNAc)2(Man)9 [cytosol]

28. epo-(GlcNAc)2(Man)9 transport, extracellular (r2095)
   epo-(GlcNAc)2(Man)9 [cytosol] <-> epo-(GlcNAc)2(Man)9 [extracellular]

29. PGHS-(GlcNAc)2(Man)9 transport, cytosol (r2096)
   PGHS-(GlcNAc)2(Man)9 [golgi] <-> PGHS-(GlcNAc)2(Man)9 [cytosol]

30. PGHS-(GlcNAc)2(Man)9 transport, extracellular (r2097)
   PGHS-(GlcNAc)2(Man)9 [cytosol] <-> PGHS-(GlcNAc)2(Man)9 [extracellular]

31. Alb-Redhill transport, cytosol (r2139)
   Alb-Redhill-(GlcNAc)4(Man)3(Gal)2(Sial)2 [golgi] <-> Alb-Redhill-(GlcNAc)4(Man)3(Gal)2(Sial)2 [cytosol]

32. Alb-Redhill transport, extracellular (r2140)
   Alb-Redhill-(GlcNAc)4(Man)3(Gal)2(Sial)2 [cytosol] <-> Alb-Redhill-(GlcNAc)4(Man)3(Gal)2(Sial)2 [extracellular]

33. INF transport, cytosol (r2142)
   INF-(GlcNAc)4(Man)3(Gal)2(Sial)2 [golgi] <-> INF-(GlcNAc)4(Man)3(Gal)2(Sial)2 [cytosol]

34. INF transport, extracellular (r2143)
   INF-(GlcNAc)4(Man)3(Gal)2(Sial)2 [cytosol] <-> INF-(GlcNAc)4(Man)3(Gal)2(Sial)2 [extracellular]

35. hIL4 transport, cytosol (r2145)
   hIL4-(GlcNAc)4(Man)3(Gal)2(Sial)2 [golgi] <-> hIL4-(GlcNAc)4(Man)3(Gal)2(Sial)2 [cytosol]

36. hIL4 transport, extracellular (r2146)
   hIL4-(GlcNAc)4(Man)3(Gal)2(Sial)2 [cytosol] <-> hIL4-(GlcNAc)4(Man)3(Gal)2(Sial)2 [extracellular]

37. chy transport, cytosol (r2148)
   chy-(GlcNAc)4(Man)3(Gal)2(Sial)2 [golgi] <-> chy-(GlcNAc)4(Man)3(Gal)2(Sial)2 [cytosol]

38. chy transport, extracellular (r2149)
   chy-(GlcNAc)4(Man)3(Gal)2(Sial)2 [cytosol] <-> chy-(GlcNAc)4(Man)3(Gal)2(Sial)2 [extracellular]

39. epo transport, cytosol (r2151)
   epo-(GlcNAc)4(Man)3(Gal)2(Sial)2 [golgi] <-> epo-(GlcNAc)4(Man)3(Gal)2(Sial)2 [cytosol]

40. epo transport, extracellular (r2152)
   epo-(GlcNAc)4(Man)3(Gal)2(Sial)2 [cytosol] <-> epo-(GlcNAc)4(Man)3(Gal)2(Sial)2 [extracellular]

41. PGHS transport, cytosol (r2154)
   PGHS-(GlcNAc)4(Man)3(Gal)2(Sial)2 [golgi] <-> PGHS-(GlcNAc)4(Man)3(Gal)2(Sial)2 [cytosol]

42. PGHS transport, extracellular (r2155)
   PGHS-(GlcNAc)4(Man)3(Gal)2(Sial)2 [cytosol] <-> PGHS-(GlcNAc)4(Man)3(Gal)2(Sial)2 [extracellular]